Cell Envelope Biosynthesis in an organism or community that the file does not name
Subsystem of ModelinRefCondition_dgdg161_c (bgoli/cbmpy-dev), a genome-scale metabolic model of an organism or community that the file does not name. It holds 70 reactions.
The model file names no subsystems; reactions are grouped by the subsystem or pathway that their identifiers have in BiGG, VMH, KEGG or MetaCyc, so a group may be only a fragment of its pathway.

reaction | equation | compartment | EC | gene rule | PMID
GF6PTA: glutamine-fructose-6-phosphate transaminase | L-Glutamine + D-Fructose 6-phosphate → L-Glutamate + D-Glucosamine 6-phosphate | cytosol | 2.6.1.16 | - | -
PGAMT: phosphoglucosamine mutase | D-Glucosamine 1-phosphate ⇌ D-Glucosamine 6-phosphate | cytosol | 5.4.2.10 | - | -
GLUR: glutamate racemase | D-Glutamate ⇌ L-Glutamate | cytosol | 5.1.1.3 | - | -
3OAR40: 3-oxoacyl-[acyl-carrier-protein] reductase (n-C4_0) | H+ + Nicotinamide adenine dinucleotide phosphate - reduced + Acetoacetyl-ACP ⇌ (3R)-3-Hydroxyacyl-[acyl-carrier protein] + Nicotinamide adenine dinucleotide phosphate | cytosol | 1.1.1.100 | - | -
3HAD40: 3-hydroxyacyl-[acyl-carrier-protein] dehydratase (n-C4_0) | (3R)-3-Hydroxyacyl-[acyl-carrier protein] → H2O + But-2-enoyl-[acyl-carrier protein] | cytosol | 4.2.1.58 | - | -
EAR40y: enoyl-[acyl-carrier-protein] reductase (NADPH) (n-C4_0) | H+ + But-2-enoyl-[acyl-carrier protein] + Nicotinamide adenine dinucleotide phosphate - reduced → Nicotinamide adenine dinucleotide phosphate + Butyryl-ACP (n-C4_0ACP) | cytosol | 2.3.1.86 | - | -
3OAS60: 3-oxoacyl-[acyl-carrier-protein] synthase (n-C6_0) | H+ + Malonyl-[acyl-carrier protein] + Butyryl-ACP (n-C4_0ACP) → CO2 + 3-Oxohexanoyl-[acyl-carrier protein] + acyl carrier protein | cytosol | 2.3.1.86 | - | -
3OAR60: 3-oxoacyl-[acyl-carrier-protein] reductase (n-C6_0) | H+ + Nicotinamide adenine dinucleotide phosphate - reduced + 3-Oxohexanoyl-[acyl-carrier protein] ⇌ (R)-3-Hydroxyhexanoyl-[acyl-carrier protein] + Nicotinamide adenine dinucleotide phosphate | cytosol | 1.1.1.100, 2.3.1.-, 2.3.1.85 | - | -
3HAD60: 3-hydroxyacyl-[acyl-carrier-protein] dehydratase (n-C6_0) | (R)-3-Hydroxyhexanoyl-[acyl-carrier protein] → H2O + trans-Hex-2-enoyl-[acyl-carrier protein] | cytosol | 2.3.1.-, 2.3.1.85, 2.3.1.86 | - | -
EAR60y: enoyl-[acyl-carrier-protein] reductase (NADPH) (n-C6_0) | H+ + trans-Hex-2-enoyl-[acyl-carrier protein] + Nicotinamide adenine dinucleotide phosphate - reduced → Nicotinamide adenine dinucleotide phosphate + Hexanoyl-ACP (n-C6_0ACP) | cytosol | 2.3.1.86 | - | -
3OAS80: 3-oxoacyl-[acyl-carrier-protein] synthase (n-C8_0) | H+ + Malonyl-[acyl-carrier protein] + Hexanoyl-ACP (n-C6_0ACP) → CO2 + 3-Oxooctanoyl-[acyl-carrier protein] + acyl carrier protein | cytosol | 2.3.1.86 | - | -
3OAR80: 3-oxoacyl-[acyl-carrier-protein] reductase (n-C8_0) | H+ + Nicotinamide adenine dinucleotide phosphate - reduced + 3-Oxooctanoyl-[acyl-carrier protein] ⇌ (R)-3-Hydroxyoctanoyl-[acyl-carrier protein] + Nicotinamide adenine dinucleotide phosphate | cytosol | 1.1.1.100, 2.3.1.-, 2.3.1.85 | - | -
3HAD80: 3-hydroxyacyl-[acyl-carrier-protein] dehydratase (n-C8_0) | (R)-3-Hydroxyoctanoyl-[acyl-carrier protein] → H2O + trans-Oct-2-enoyl-[acyl-carrier protein] | cytosol | 2.3.1.-, 2.3.1.85, 2.3.1.86 | - | -
EAR80y: enoyl-[acyl-carrier-protein] reductase (NADPH) (n-C8_0) | H+ + trans-Oct-2-enoyl-[acyl-carrier protein] + Nicotinamide adenine dinucleotide phosphate - reduced → Nicotinamide adenine dinucleotide phosphate + Octanoyl-ACP (n-C8_0ACP) | cytosol | 2.3.1.86 | - | -
3OAS100: 3-oxoacyl-[acyl-carrier-protein] synthase (n-C10_0) | H+ + Malonyl-[acyl-carrier protein] + Octanoyl-ACP (n-C8_0ACP) → CO2 + 3-Oxodecanoyl-[acyl-carrier protein] + acyl carrier protein | cytosol | 2.3.1.86 | - | -
3OAR100: 3-oxoacyl-[acyl-carrier-protein] reductase (n-C10_0) | H+ + 3-Oxodecanoyl-[acyl-carrier protein] + Nicotinamide adenine dinucleotide phosphate - reduced ⇌ (R)-3-Hydroxydecanoyl-[acyl-carrier protein] + Nicotinamide adenine dinucleotide phosphate | cytosol | 1.1.1.100, 2.3.1.-, 2.3.1.85 | - | -
3HAD100: 3-hydroxyacyl-[acyl-carrier-protein] dehydratase (n-C10_0) | (R)-3-Hydroxydecanoyl-[acyl-carrier protein] → H2O + trans-Dec-2-enoyl-[acyl-carrier protein] | cytosol | 2.3.1.-, 2.3.1.85, 2.3.1.86 | - | -
EAR100y: enoyl-[acyl-carrier-protein] reductase (NADPH) (n-C10_0) | H+ + trans-Dec-2-enoyl-[acyl-carrier protein] + Nicotinamide adenine dinucleotide phosphate - reduced → Nicotinamide adenine dinucleotide phosphate + Decanoyl-ACP (n-C10_0ACP) | cytosol | 2.3.1.86 | - | -
3OAS120: 3-oxoacyl-[acyl-carrier-protein] synthase (n-C12_0) | H+ + Malonyl-[acyl-carrier protein] + Decanoyl-ACP (n-C10_0ACP) → CO2 + 3-Oxododecanoyl-[acyl-carrier protein] + acyl carrier protein | cytosol | 2.3.1.86 | - | -
3OAR120: 3-oxoacyl-[acyl-carrier-protein] reductase (n-C12_0) | H+ + Nicotinamide adenine dinucleotide phosphate - reduced + 3-Oxododecanoyl-[acyl-carrier protein] ⇌ (R)-3-Hydroxydodecanoyl-[acyl-carrier protein] + Nicotinamide adenine dinucleotide phosphate | cytosol | 1.1.1.100, 2.3.1.-, 2.3.1.85 | - | -
3HAD120: 3-hydroxyacyl-[acyl-carrier-protein] dehydratase (n-C12_0) | (R)-3-Hydroxydodecanoyl-[acyl-carrier protein] → H2O + trans-Dodec-2-enoyl-[acyl-carrier protein] | cytosol | 2.3.1.-, 2.3.1.85, 2.3.1.86 | - | -
EAR120y: enoyl-[acyl-carrier-protein] reductase (NADPH) (n-C12_0) | H+ + trans-Dodec-2-enoyl-[acyl-carrier protein] + Nicotinamide adenine dinucleotide phosphate - reduced → Nicotinamide adenine dinucleotide phosphate + Dodecanoyl-ACP (n-C12_0ACP) | cytosol | 2.3.1.86 | - | -
3OAS140: 3-oxoacyl-[acyl-carrier-protein] synthase (n-C14_0) | H+ + Malonyl-[acyl-carrier protein] + Dodecanoyl-ACP (n-C12_0ACP) → CO2 + 3-Oxotetradecanoyl-[acyl-carrier protein] + acyl carrier protein | cytosol | 2.3.1.86 | - | -
3OAR140: 3-oxoacyl-[acyl-carrier-protein] reductase (n-C14_0) | H+ + Nicotinamide adenine dinucleotide phosphate - reduced + 3-Oxotetradecanoyl-[acyl-carrier protein] → (R)-3-Hydroxytetradecanoyl-[acyl-carrier protein] + Nicotinamide adenine dinucleotide phosphate | cytosol | 1.1.1.100, 2.3.1.-, 2.3.1.85 | - | -
3HAD140: 3-hydroxyacyl-[acyl-carrier-protein] dehydratase (n-C14_0) | (R)-3-Hydroxytetradecanoyl-[acyl-carrier protein] → H2O + trans-Tetradec-2-enoyl-[acyl-carrier protein] | cytosol | 2.3.1.-, 2.3.1.85, 2.3.1.86 | - | -
EAR140y: enoyl-[acyl-carrier-protein] reductase (NADPH) (n-C14_0) | H+ + trans-Tetradec-2-enoyl-[acyl-carrier protein] + Nicotinamide adenine dinucleotide phosphate - reduced → Nicotinamide adenine dinucleotide phosphate + Myristoyl-ACP (n-C14_0ACP) | cytosol | 2.3.1.86 | - | -
3OAS160: 3-oxoacyl-[acyl-carrier-protein] synthase (n-C16_0) | H+ + Malonyl-[acyl-carrier protein] + Myristoyl-ACP (n-C14_0ACP) → CO2 + 3-Oxohexadecanoyl-[acyl-carrier protein] + acyl carrier protein | cytosol | 2.3.1.86 | - | -
3OAR160: 3-oxoacyl-[acyl-carrier-protein] reductase (n-C16_0) | H+ + Nicotinamide adenine dinucleotide phosphate - reduced + 3-Oxohexadecanoyl-[acyl-carrier protein] ⇌ R-3-hydroxypalmitoyl-[acyl-carrier protein] + Nicotinamide adenine dinucleotide phosphate | cytosol | 1.1.1.100, 2.3.1.-, 2.3.1.85 | - | -
3HAD160: 3-hydroxyacyl-[acyl-carrier-protein] dehydratase (n-C16_0) | R-3-hydroxypalmitoyl-[acyl-carrier protein] → H2O + trans-Hexadec-2-enoyl-[acyl-carrier protein] | cytosol | 2.3.1.-, 2.3.1.85, 2.3.1.86 | - | -
EAR160y: enoyl-[acyl-carrier-protein] reductase (NADPH) (n-C16_0) | H+ + trans-Hexadec-2-enoyl-[acyl-carrier protein] + Nicotinamide adenine dinucleotide phosphate - reduced → Nicotinamide adenine dinucleotide phosphate + Palmitoyl-ACP (n-C16_0ACP) | cytosol | 1.3.1.10 | - | -
3OAS180: 3-oxoacyl-[acyl-carrier-protein] synthase (n-C18_0) | H+ + Malonyl-[acyl-carrier protein] + Palmitoyl-ACP (n-C16_0ACP) → CO2 + 3-Oxooctadecanoyl-[acyl-carrier protein] + acyl carrier protein | cytosol | 2.3.1.41 | - | -
3OAR180: 3-oxoacyl-[acyl-carrier-protein] reductase (n-C18_0) | H+ + Nicotinamide adenine dinucleotide phosphate - reduced + 3-Oxooctadecanoyl-[acyl-carrier protein] → (R)-3-Hydroxyoctadecanoyl-[acyl-carrier protein] + Nicotinamide adenine dinucleotide phosphate | cytosol | 1.1.1.100 | - | -
3HAD180: 3-hydroxyacyl-[acyl-carrier-protein] dehydratase (n-C18_0) | (R)-3-Hydroxyoctadecanoyl-[acyl-carrier protein] → H2O + trans-octadec-2-enoyl-[acyl-carrier protein] | cytosol | 2.3.1.-, 4.2.1.-, 4.2.1.61 | - | -
EAR180y: enoyl-[acyl-carrier-protein] reductase (NADPH) (n-C18_0) | H+ + trans-octadec-2-enoyl-[acyl-carrier protein] + Nicotinamide adenine dinucleotide phosphate - reduced → Nicotinamide adenine dinucleotide phosphate + Octadecanoyl-ACP (n-C18_0ACP) | cytosol | 1.3.1.10 | - | -
T2DECAI: trans-2-decenoyl-ACP isomerase | trans-Dec-2-enoyl-[acyl-carrier protein] ⇌ cis-dec-3-enoyl-[acyl-carrier protein] (n-C10_1) | cytosol | - | - | -
3OAS121: 3-oxoacyl-[acyl-carrier-protein] synthase (n-C12_1) | H+ + Malonyl-[acyl-carrier protein] + cis-dec-3-enoyl-[acyl-carrier protein] (n-C10_1) → CO2 + 3-oxo-cis-dodec-5-enoyl-[acyl-carrier protein] + acyl carrier protein | cytosol | 2.3.1.41 | - | -
3OAR121: 3-oxoacyl-[acyl-carrier-protein] reductase (n-C12_1) | H+ + Nicotinamide adenine dinucleotide phosphate - reduced + 3-oxo-cis-dodec-5-enoyl-[acyl-carrier protein] → (R)-3-hydroxy-cis-dodec-5-enoyl-[acyl-carrier protein] + Nicotinamide adenine dinucleotide phosphate | cytosol | 1.1.1.100 | - | -
3HAD121: 3-hydroxyacyl-[acyl-carrier-protein] dehydratase (n-C12_1) | (R)-3-hydroxy-cis-dodec-5-enoyl-[acyl-carrier protein] → H2O + trans-3-cis-5-dodecenoyl-[acyl-carrier protein] | cytosol | 4.2.1.61 | - | -
EAR121y: enoyl-[acyl-carrier-protein] reductase (NADPH) (n-C12_1) | H+ + trans-3-cis-5-dodecenoyl-[acyl-carrier protein] + Nicotinamide adenine dinucleotide phosphate - reduced → Nicotinamide adenine dinucleotide phosphate + cis-dodec-5-enoyl-[acyl-carrier protein] (n-C12_1) | cytosol | 1.3.1.10 | - | -
3OAS141: 3-oxoacyl-[acyl-carrier-protein] synthase (n-C14_1) | H+ + Malonyl-[acyl-carrier protein] + cis-dodec-5-enoyl-[acyl-carrier protein] (n-C12_1) → CO2 + 3-oxo-cis-myristol-7-eoyl-[acyl-carrier protein] + acyl carrier protein | cytosol | 2.3.1.41 | - | -
3OAR141: 3-oxoacyl-[acyl-carrier-protein] reductase (n-C14_1) | H+ + Nicotinamide adenine dinucleotide phosphate - reduced + 3-oxo-cis-myristol-7-eoyl-[acyl-carrier protein] → (R)-3-hydroxy-cis-myristol-7-eoyl-[acyl-carrier protein] + Nicotinamide adenine dinucleotide phosphate | cytosol | 1.1.1.100 | - | -
3HAD141: 3-hydroxyacyl-[acyl-carrier-protein] dehydratase (n-C14_1) | (R)-3-hydroxy-cis-myristol-7-eoyl-[acyl-carrier protein] → H2O + trans-3-cis-7-myristoleoyl-[acyl-carrier protein] | cytosol | 4.2.1.61 | - | -
EAR141y: enoyl-[acyl-carrier-protein] reductase (NADPH) (n-C14_1) | H+ + trans-3-cis-7-myristoleoyl-[acyl-carrier protein] + Nicotinamide adenine dinucleotide phosphate - reduced → Nicotinamide adenine dinucleotide phosphate + cis-tetradec-7-enoyl-[acyl-carrier protein] (n-C14_1) | cytosol | 1.3.1.10 | - | -
3OAS161: 3-oxoacyl-[acyl-carrier-protein] synthase (n-C16_1) | H+ + Malonyl-[acyl-carrier protein] + cis-tetradec-7-enoyl-[acyl-carrier protein] (n-C14_1) → CO2 + 3-oxo-cis-palm-9-eoyl-[acyl-carrier protein] + acyl carrier protein | cytosol | 2.3.1.41 | - | -
3OAR161: 3-oxoacyl-[acyl-carrier-protein] reductase (n-C16_1) | H+ + Nicotinamide adenine dinucleotide phosphate - reduced + 3-oxo-cis-palm-9-eoyl-[acyl-carrier protein] → (R)-3-hydroxy-cis-palm-9-eoyl-[acyl-carrier protein] + Nicotinamide adenine dinucleotide phosphate | cytosol | 1.1.1.100 | - | -
3HAD161: 3-hydroxyacyl-[acyl-carrier-protein] dehydratase (n-C16_1) | (R)-3-hydroxy-cis-palm-9-eoyl-[acyl-carrier protein] → H2O + trans-3-cis-9-palmitoleoyl-[acyl-carrier protein] | cytosol | 4.2.1.61 | - | -
EAR161y: enoyl-[acyl-carrier-protein] reductase (NADPH) (n-C16_1) | H+ + trans-3-cis-9-palmitoleoyl-[acyl-carrier protein] + Nicotinamide adenine dinucleotide phosphate - reduced → Nicotinamide adenine dinucleotide phosphate + cis-hexadec-9-enoyl-[acyl-carrier protein] (n-C16_1) | cytosol | 1.3.1.10 | - | -
3OAS181: 3-oxoacyl-[acyl-carrier-protein] synthase (n-C18_1) | H+ + Malonyl-[acyl-carrier protein] + cis-hexadec-9-enoyl-[acyl-carrier protein] (n-C16_1) → CO2 + 3-oxo-cis-vacc-11-enoyl-[acyl-carrier protein] + acyl carrier protein | cytosol | 2.3.1.179 | - | -
3OAR181: 3-oxoacyl-[acyl-carrier-protein] reductase (n-C18_1) | H+ + Nicotinamide adenine dinucleotide phosphate - reduced + 3-oxo-cis-vacc-11-enoyl-[acyl-carrier protein] → (R)-3-hydroxy-cis-vacc-11-enoyl-[acyl-carrier protein] + Nicotinamide adenine dinucleotide phosphate | cytosol | 1.1.1.100 | - | -
3HAD181: 3-hydroxyacyl-[acyl-carrier-protein] dehydratase (n-C18_1) | (R)-3-hydroxy-cis-vacc-11-enoyl-[acyl-carrier protein] → H2O + trans-3-cis-11-vacceoyl-[acyl-carrier protein] | cytosol | 4.2.1.61 | - | -
EAR181y: enoyl-[acyl-carrier-protein] reductase (NADPH) (n-C18_1) | H+ + trans-3-cis-11-vacceoyl-[acyl-carrier protein] + Nicotinamide adenine dinucleotide phosphate - reduced → Nicotinamide adenine dinucleotide phosphate + cis-octadec-11-enoyl-[acyl-carrier protein] (n-C18_1) | cytosol | 1.3.1.10 | - | -
ALAALAr: D-alanine-D-alanine ligase (reversible) | ATP + 2 D-Alanine ⇌ ADP + H+ + Phosphate + D-Alanyl-D-alanine | cytosol | 6.3.2.4 | - | -
UGMDDS: UDP-N-acetylmuramoyl-L-alanyl-D-glutamyl-meso-2,6-diaminopimeloyl-D-alanyl-D-alanine synthetase | ATP + D-Alanyl-D-alanine + UDP-N-acetylmuramoyl-L-alanyl-D-gamma-glutamyl-meso-2,6-diaminopimelate → ADP + H+ + Phosphate + UDP-N-acetylmuramoyl-L-alanyl-D-glutamyl-meso-2,6-diaminopimeloyl-D-alanyl-D-alanine | cytosol | 6.3.2.10 | - | -
PAPPT3: phospho-N-acetylmuramoyl-pentapeptide-transferase (meso-2,6-diaminopimelate) | Undecaprenyl phosphate + UDP-N-acetylmuramoyl-L-alanyl-D-glutamyl-meso-2,6-diaminopimeloyl-D-alanyl-D-alanine → UMP + Undecaprenyl-diphospho-N-acetylmuramoyl-L-alanyl-D-glutamyl-meso-2,6-diaminopimeloyl-D-alanyl-D-alanine | cytosol | 2.7.8.13 | - | -
UAGPT3: UDP-N-acetylglucosamine-N-acetylmuramyl-(pentapeptide)pyrophosphoryl-undecaprenol N-acetylglucosamine transferase | Undecaprenyl-diphospho-N-acetylmuramoyl-L-alanyl-D-glutamyl-meso-2,6-diaminopimeloyl-D-alanyl-D-alanine + UDP-N-acetyl-D-glucosamine → H+ + UDP + Undecaprenyl-diphospho-N-acetylmuramoyl-(N-acetylglucosamine)-L-ala-D-glu-meso-2,6-diaminopimeloyl-D-ala-D-ala | cytosol | 2.4.1.227 | - | -
MAN1PT2: mannose-1-phosphate guanylyltransferase(GDP) | H+ + GDP + D-Mannose 1-phosphate → Phosphate + GDP-D-mannose | cytosol | 2.7.7.22 | - | -
GMAND: GDP-D-mannose dehydratase | GDP-D-mannose → H2O + GDP-4-dehydro-6-deoxy-D-mannose | cytosol | 4.2.1.47 | - | -
UDCPDP: undecaprenyl-diphosphatase | H2O + Undecaprenyl diphosphate → H+ + Phosphate + Undecaprenyl phosphate | cytosol | - | - | -
G1PTT: glucose-1-phosphate thymidylyltransferase | H+ + dTTP + D-Glucose 1-phosphate → Diphosphate + dTDPglucose | cytosol | 2.7.7.24 | - | -
TDPGDH: dTDPglucose 4,6-dehydratase | dTDPglucose → H2O + dTDP-4-dehydro-6-deoxy-D-glucose | cytosol | 4.2.1.46 | - | -
TDPDRE: dTDP-4-dehydrorhamnose 3,5-epimerase | dTDP-4-dehydro-6-deoxy-D-glucose → dTDP-4-dehydro-6-deoxy-L-mannose | cytosol | 5.1.3.13 | - | -
TDPDRR: dTDP-4-dehydrorhamnose reductase | H+ + Nicotinamide adenine dinucleotide phosphate - reduced + dTDP-4-dehydro-6-deoxy-L-mannose → Nicotinamide adenine dinucleotide phosphate + dTDP-L-rhamnose | cytosol | 1.1.1.133 | - | -
MI1PP: myo-inositol 1-phosphatase | H2O + 1D-myo-Inositol 1-phosphate → Phosphate + myo-Inositol | cytosol | 3.1.3.25 | - | -
G1PACT: glucosamine-1-phosphate N-acetyltransferase | Acetyl-CoA + D-Glucosamine 1-phosphate → H+ + Coenzyme A + N-Acetyl-D-glucosamine 1-phosphate | cytosol | 2.3.1.157, 2.3.1.4 | - | -
UAGDP: UDP-N-acetylglucosamine diphosphorylase | H+ + UTP + N-Acetyl-D-glucosamine 1-phosphate → Diphosphate + UDP-N-acetyl-D-glucosamine | cytosol | 2.7.7.23 | - | -
UAGCVT: UDP-N-acetylglucosamine 1-carboxyvinyltransferase | Phosphoenolpyruvate + UDP-N-acetyl-D-glucosamine → Phosphate + UDP-N-acetyl-3-O-(1-carboxyvinyl)-D-glucosamine | cytosol | 2.5.1.7 | - | -
UAPGR: UDP-N-acetylenolpyruvoylglucosamine reductase | H+ + Nicotinamide adenine dinucleotide phosphate - reduced + UDP-N-acetyl-3-O-(1-carboxyvinyl)-D-glucosamine → Nicotinamide adenine dinucleotide phosphate + UDP-N-acetylmuramate | cytosol | 1.3.1.98 | - | -
UAMAS: UDP-N-acetylmuramoyl-L-alanine synthetase | ATP + L-Alanine + UDP-N-acetylmuramate → ADP + H+ + Phosphate + UDP-N-acetylmuramoyl-L-alanine | cytosol | 6.3.2.8 | - | -
UAMAGS: UDP-N-acetylmuramoyl-L-alanyl-D-glutamate synthetase | ATP + D-Glutamate + UDP-N-acetylmuramoyl-L-alanine → ADP + H+ + Phosphate + UDP-N-acetylmuramoyl-L-alanyl-D-glutamate | cytosol | 6.3.2.9 | - | -
UAAGDS: UDP-N-acetylmuramoyl-L-alanyl-D-glutamyl-meso-2,6-diaminopimelate synthetase | ATP + meso-2,6-Diaminoheptanedioate + UDP-N-acetylmuramoyl-L-alanyl-D-glutamate → ADP + H+ + Phosphate + UDP-N-acetylmuramoyl-L-alanyl-D-gamma-glutamyl-meso-2,6-diaminopimelate | cytosol | 6.3.2.13 | - | -